7-dehydroporiferasterol biosynthesis in Isoalcanivorax pacificus
Subsystem of Alcanivorax-pacificus (paromita98/RECONSTRUCTION-OF-GENOME-SCALE-METABOLIC-MODEL), a genome-scale metabolic model of Isoalcanivorax pacificus. It holds 4 reactions and 1 gene.

reaction | equation | compartment | EC | gene rule | PMID
5alpha-cholest-7-en-3beta-ol, NADH:oxygen 5-oxidoreductase | H+ + O2 + NADH + Lathosterol => 2 H2O + NAD + Provitamin D3 | cytosol | 1.14.19.20, 1.14.21.6 | NZ_CP004387_1_651534_652598 | -
5alpha-cholest-7-en-3beta-ol, NADPH:oxygen 5-oxidoreductase | H+ + O2 + NADPH + Lathosterol => 2 H2O + NADP + Provitamin D3 | cytosol | 1.14.19.20, 1.14.21.6 | NZ_CP004387_1_651534_652598 | -
5alpha-cholest-7-en-3beta-ol, NAD(P)H:oxygen 5-oxidoreductase | NADP + Episterol <=> NADPH + 5,7,24(28)-Ergostatrienol | cytosol | 1.14.19.20, 1.14.21.6 | NZ_CP004387_1_651534_652598 | -
5alpha-cholest-7-en-3beta-ol, NAD(P)H:oxygen 5-oxidoreductase | NADP + Episterol <=> H+ + NADPH + 5-Dehydroepisterol | cytosol | 1.14.19.20, 1.14.21.6 | NZ_CP004387_1_651534_652598 | -